Lactobacillus plantarum strain SRCM102022 (Tjmoutinho/Lactobacillus): Inositol phosphate metabolism
Organism: Lactiplantibacillus plantarum
3 reactions and 2 genes.
The model file names no subsystems; reactions are grouped by the subsystem or pathway that their identifiers have in BiGG, VMH, KEGG or MetaCyc, so a group may be only a fragment of its pathway.

1. 1D-myo-Inositol 1-phosphate phosphohydrolase (rxn00881_c), EC 3.1.3.25
   H2O + Inositol 1-phosphate -> Phosphate + L-Inositol  (cytosol)
   Genes: 1590_._481_._peg_._1878

2. 1D-myo-Inositol 4-phosphate phosphohydrolase (rxn00882_c), EC 3.1.3.25
   H2O + Inositol 4-phosphate -> Phosphate + L-Inositol  (cytosol)
   Genes: 1590_._481_._peg_._1878

3. 2,4,6/3,5-Pentahydroxycyclohexanone hydro-lyase (rxn02007_c), EC 4.2.1.44
   2-Inosose -> H2O + DKDI  (cytosol)
   Genes: 1590_._481_._peg_._3079